One subsystem of R_gnavus (DriesClose/Validation-PaRMMoSaHN), a genome-scale metabolic model of an organism or community that the file does not name: 18 reactions and 10 genes.

- H+ + Pyruvate + TPP => CO2 + 2-Hydroxyethyl-ThPP in the cytosol. pyruvate:thiamin diphosphate acetaldehydetransferase (decarboxylating) (EC 2.2.1.6, 4.1.3.18), encoded by BPNJPA_04755 or BPNJPA_09125.
- NAD + Ethanol <=> H+ + NADH + Acetaldehyde in the cytosol. Ethanol:NAD+ oxidoreductase (EC 1.1.1.1), encoded by BPNJPA_00800.
- NAD + Glycerol <=> H+ + NADH + D-Glyceraldehyde in the cytosol. Glycerol:NAD+ oxidoreductase (EC 1.1.1.1), encoded by BPNJPA_00280 or BPNJPA_00800 or BPNJPA_09320 or BPNJPA_12300.
- NAD + Retinol <=> H+ + NADH + Retinal in the cytosol. Retinol:NAD+ oxidoreductase (EC 1.1.1.1), encoded by BPNJPA_00800.
- H+ + NADH + Propanal <=> NAD + Optal in the cytosol. Propane-1,3-diol:NAD+ 1-oxidoreductase (EC 1.1.1.1), encoded by BPNJPA_00800 or BPNJPA_01710 or BPNJPA_07535 or BPNJPA_09015 or BPNJPA_12475.
- NAD + 2-phenylethanol <=> H+ + NADH + alpha-Tolualdehyde in the cytosol. Phenylethylalcohol:NAD+ oxidoreductase (EC 1.1.1.1), encoded by BPNJPA_00800.
- NAD + Tyrosol <=> H+ + NADH + 4-Hydroxyphenylacetaldehyde in the cytosol. 4-Hydroxyphenylethanol:NAD+ oxidoreductase (EC 1.1.1.1), encoded by BPNJPA_00800.
- NAD + 5beta-Cholestane-3alpha,7alpha,26-triol <=> H+ + NADH + 3alpha,7alpha-Dihydroxy-5beta-cholestan-26-al in the cytosol. rxn03282 (EC 1.1.1.1), encoded by BPNJPA_00800.
- NAD + 3,4-Dihydroxyphenylethyleneglycol <=> H+ + NADH + 3,4-Dihydroxymandelaldehyde in the cytosol. 3,4-Dihydroxyphenylethyleneglycol:NAD+ oxidoreductase (EC 1.1.1.1), encoded by BPNJPA_00800.
- NAD + Isoamyl alcohol <=> H+ + NADH + 3-Methylbutanal in the cytosol. 3-Methylbutanol:NAD(P) oxidoreductase (EC 1.1.1.1), encoded by BPNJPA_00800.
- NAD + 1-Naphthalenemethanol <=> H+ + NADH + 1-Naphthaldehyde in the cytosol. 1-hydroxymethylnaphthalene:NAD+ oxidoreductase (EC 1.1.1.1), encoded by BPNJPA_00800.
- NAD + (2-Naphthyl)methanol <=> H+ + NADH + 2-Naphthaldehyde in the cytosol. (2-naphthyl)methanol:NAD+ oxidoreductase (EC 1.1.1.1), encoded by BPNJPA_00800.
- H+ + NADH + Chloral hydrate => H2O + NAD + Trichloroethanol in the cytosol. Trichloroethanol:NAD+ oxidoreductase (EC 1.1.1.1), encoded by BPNJPA_00800.
- H+ + NADH + Aldophosphamide <=> NAD + Alcophosphamide in the cytosol. alcophosphamide:NAD+ oxidoreductase (EC 1.1.1.1), encoded by BPNJPA_00800.
- NAD + 2-Phenyl-1,3-propanediol monocarbamate <=> H+ + NADH + 3-Carbamoyl-2-phenylpropionaldehyde in the cytosol. 2-phenyl-1,3-propanediol monocarbamate:NAD+ oxidoreductase (EC 1.1.1.1), encoded by BPNJPA_00800.
- NAD + 4-Hydroxy-5-phenyltetrahydro-1,3-oxazin-2-one <=> H+ + NADH + 5-Phenyl-1,3-oxazinane-2,4-dione in the cytosol. 4-hydroxy-5-phenyltetrahydro-1,3-oxazin-2-one:NAD+ oxidoreductase (EC 1.1.1.1), encoded by BPNJPA_00800.
- NAD + trans-3-Chloro-2-propene-1-ol <=> H+ + NADH + 3-Chloroallyl aldehyde in the cytosol. trans-3-Chloro-2-propene-1-ol:NAD+ oxidoreductase (EC 1.1.1.1), encoded by BPNJPA_00800.
- NAD + cis-3-Chloro-2-propene-1-ol <=> H+ + NADH + cis-3-Chloroallyl aldehyde in the cytosol. cis-3-Chloro-2-propene-1-ol:NAD+ oxidoreductase (EC 1.1.1.1), encoded by BPNJPA_00800.

Genes: BPNJPA_04755, BPNJPA_09125, BPNJPA_00800, BPNJPA_00280, BPNJPA_09320, BPNJPA_12300, BPNJPA_01710, BPNJPA_07535, BPNJPA_09015, BPNJPA_12475

Subsystem: L-methionine degradation III